Path2Models BMID000000140498: Styrene degradation
Organism: Thermus thermophilus (strain HB8 / ATCC 27634 / DSM 579)
2 reactions and 2 genes.
The model assigns no subsystems; reactions are grouped by the KEGG pathway of their KEGG reaction, so a group may be only a fragment of its pathway. Arrows are two-way because the pipeline did not curate directions.

1. R05404, EC 1.13.11.2
   H(+) + 2-Hydroxy-6-oxoocta-2,4,7-trienoate ⇌ dioxygen + 3-Vinylcatechol  (intracellular)
   Genes: TTH_RS11260
   KEGG R05404

2. R05551, EC 3.5.1.4, 3.5.1.49
   H2O + acrylamide ⇌ acrylate + NH4(+)  (intracellular)
   Genes: MetaCyc_GH8R_1841_MONOMER
   KEGG R05551